One subsystem of AGORA2 Lactobacillus vaginalis ATCC 49540, a genome-scale metabolic model of Lactobacillus vaginalis ATCC 49540, version 2.01: 6 reactions and 7 genes.
Reactions are grouped by the subsystem they have in other AGORA2 strains.

- 2 H+ + Hydroxymethylglutaryl-CoA + 2 NADH → CoA + (R)-mevalonate + 2 NAD+ in the cytoplasm. Hydroxymethylglutaryl CoA reductase (ir) (EC 1.1.1.88), encoded by g.2018.peg.520.
- ATP + (R)-mevalonate → (R)-5-phosphonatomevalonate(3-) + ADP + H+ in the cytoplasm. Mevalonate Kinase (ATP) Cytosol, encoded by g.2018.peg.1516 or g.2018.peg.91.
- (R)-5-phosphonatomevalonate(3-) + ATP → (R)-5-Diphosphomevalonate + ADP in the cytoplasm. Phosphomevalonate Kinase, Cytosol, encoded by g.2018.peg.1018.
- (R)-5-Diphosphomevalonate + ATP → ADP + CO2 + Isopentenyl diphosphate + phosphate in the cytoplasm. Diphosphomevalonate Decarboxylase, Cytosol, encoded by g.2018.peg.1189.
- Isopentenyl diphosphate ⇌ Dimethylallyl diphosphate in the cytoplasm. Isopentenyl-Diphosphate D-Isomerase (EC 5.3.3.2), encoded by g.2018.peg.1118.
- CoA + H+ + Hydroxymethylglutaryl-CoA ⇌ Acetoacetyl-CoA + Acetyl-CoA + H2O in the cytoplasm. Hydroxymethylglutaryl CoA synthase (EC 2.3.3.10), encoded by g.2018.peg.1692.

Genes: g.2018.peg.1189, g.2018.peg.520, g.2018.peg.1692, g.2018.peg.1118, g.2018.peg.1516, g.2018.peg.91, g.2018.peg.1018

Subsystem: Squalene and cholesterol synthesis